Pathway: Nitrogen cycle - Hymenobacter jejuensis
KEGG pathway hyj01310
Organism: Hymenobacter jejuensis (Prokaryotes > Bacteria > Bacteroidota > Hymenobacter)
Genes are placed on KEGG's reference pathway by orthology. The organism may not use every step.
Class: Pathway map

[Assimilatory nitrate reduction, nitrate => ammonia (module M00531, partly present)]
1) Nitrate => Nitrite. Nitrite + H2O + 2 Oxidized ferredoxin <=> Nitrate + 2 Reduced ferredoxin (R00791, EC 1.7.7.2). Catalysed by ferredoxin-nitrate reductase: FHG12_13575.
2) Nitrite => Ammonia. Ammonia + 3 NAD+ + 2 H2O <=> Nitrite + 3 NADH + 3 H+ (R00787, EC 1.7.1.15). Catalysed by nitrite reductase (NADH) large subunit: nirB (FHG12_13590); nitrite reductase (NADH) small subunit: nirD (FHG12_13585).
